Alanine and Aspartate Metabolism in Escherichia coli (genome 562.45705)
Subsystem of BiGGr 562_45705, a genome-scale metabolic model of Escherichia coli (genome 562.45705). It holds 9 reactions and 13 genes.
The model file names no subsystems; reactions are grouped by the subsystem or pathway that their identifiers have in BiGG, VMH, KEGG or MetaCyc, so a group may be only a fragment of its pathway.

1. alanine racemase, EC 5.1.1.1
   L-alanine <=> D-alanine  (cytosol)
   Genes: OOMANIEK_02804 or OOMANIEK_00862

2. D-Amino acid dehydrogenase
   Flavin adenine dinucleotide oxidized + D-alanine + water => FADH2(2-) + ammonium + pyruvate  (cytosol)
   Genes: OOMANIEK_02803

3. L-alanine transaminase, EC 2.6.1.2
   2-oxoglutarate(2-) + L-alanine <=> L-glutamate(1-) + pyruvate  (cytosol)
   Genes: OOMANIEK_04244 or OOMANIEK_04426

4. aspartate transaminase, EC 2.6.1.1
   2-oxoglutarate(2-) + L-aspartate(1-) <=> L-glutamate(1-) + oxaloacetate(2-)  (cytosol)
   Genes: OOMANIEK_02426 or OOMANIEK_00863

5. L-asparaginase, EC 3.5.1.1, 3.5.1.38, 3.5.5.4
   L-asparagine + water => L-aspartate(1-) + ammonium  (periplasm)
   Genes: OOMANIEK_05024

6. L-aspartase, EC 4.3.1.1
   L-aspartate(1-) => fumarate(2-) + ammonium  (cytosol)
   Genes: OOMANIEK_01009

7. L-asparaginase, EC 3.5.1.1, 3.5.1.38, 3.5.5.4
   L-asparagine + water => L-aspartate(1-) + ammonium  (cytosol)
   Genes: OOMANIEK_03548 or OOMANIEK_02325

8. asparagine synthetase, EC 6.3.1.1, 6.3.5.4
   L-aspartate(1-) + ATP(4-) + ammonium => adenosine 5'-monophosphate(2-) + L-asparagine + hydron + diphosphate(3-)  (cytosol)
   Genes: OOMANIEK_00529 or OOMANIEK_02088

9. asparagine synthase (glutamine-hydrolysing), EC 6.3.5.4
   L-aspartate(1-) + ATP(4-) + L-glutamine + water => adenosine 5'-monophosphate(2-) + L-asparagine + L-glutamate(1-) + hydron + diphosphate(3-)  (cytosol)
   Genes: OOMANIEK_02088

Genes: OOMANIEK_02804, OOMANIEK_00862, OOMANIEK_04244, OOMANIEK_04426, OOMANIEK_02426, OOMANIEK_00863, OOMANIEK_01009, OOMANIEK_03548, OOMANIEK_02325, OOMANIEK_00529, OOMANIEK_02088, OOMANIEK_05024, OOMANIEK_02803